Cardiolipin Biosynthesis CL(10:0/i-15:0/25:0/a-25:0) (SMP0181511)

Organism: Homo sapiens
Category: Metabolic

Description:
Cardiolipin (CL) is an important component of the inner mitochondrial membrane where it constitutes about 20% of the total lipid composition. It is essential for the optimal function of numerous enzymes that are involved in mitochondrial energy metabolism (Wikipedia). Cardiolipin biosynthesis occurs mainly in the mitochondria, but there also exists an alternative synthesis route for CDP-diacylglycerol that takes place in the endoplasmic reticulum. This second route may supplement this pathway. All membrane-localized enzymes are coloured dark green in the image. First, dihydroxyacetone phosphate (or glycerone phosphate) from glycolysis is used by the cytosolic enzyme glycerol-3-phosphate dehydrogenase [NAD(+)] to synthesize sn-glycerol 3-phosphate. Second, the mitochondrial outer membrane enzyme glycerol-3-phosphate acyltransferase esterifies an acyl-group to the sn-1 position of sn-glycerol 3-phosphate to form 1-acyl-sn-glycerol 3-phosphate (lysophosphatidic acid or LPA). Third, the enzyme 1-acyl-sn-glycerol-3-phosphate acyltransferase converts LPA into phosphatidic acid (PA or 1,2-diacyl-sn-glycerol 3-phosphate) by esterifying an acyl-group to the sn-2 position of the glycerol backbone. PA is then transferred to the inner mitochondrial membrane to continue cardiolipin synthesis. Fourth, magnesium-dependent phosphatidate cytidylyltransferase catalyzes the conversion of PA into CDP-diacylglycerol. Fifth, CDP-diacylglycerol--glycerol-3-phosphate 3-phosphatidyltransferase synthesizes phosphatidylglycerophosphate (PGP). Sixth, phosphatidylglycerophosphatase and protein-tyrosine phosphatase dephosphorylates PGP to form phosphatidylglycerol (PG). Last, cardiolipin synthase catalyzes the synthesis of cardiolipin by transferring a phosphatidyl group from a second CDP-diacylglycerol to PG. It requires a divalent metal cation cofactor.

References:
PMID 16678169, PMID 21173190, PMID 22409430, PMID 16460752, PMID 24549054, PMID 7772607, PMID 14702039, PMID 17974005